Transport [c, n] in Saccharomyces cerevisiae S288C
Subsystem of The Consensus Genome-Scale Metabolic Model of Yeast (hongzhonglu/digital_cell_course), a genome-scale metabolic model of Saccharomyces cerevisiae S288C. It holds 49 reactions.

1. 1D-myo-inositol 1,3,4,5,6-pentakisphosphate diffusion
   myo-inositol 1,3,4,5,6-pentakisphosphate [cytoplasm] ⇌ myo-inositol 1,3,4,5,6-pentakisphosphate [nucleus]

2. 2-oxoglutarate transport
   2-oxoglutarate [cytoplasm] ⇌ 2-oxoglutarate [nucleus]

3. acetate transport
   acetate [cytoplasm] ⇌ acetate [nucleus]

4. acetyl-CoA transport
   acetyl-CoA [cytoplasm] ⇌ acetyl-CoA [nucleus]

5. ADP transport
   ADP [cytoplasm] ⇌ ADP [nucleus]

6. AMP transport
   AMP [nucleus] ⇌ AMP [cytoplasm]

7. ATP diffusion
   ATP [cytoplasm] ⇌ ATP [nucleus]

8. bicarbonate transport
   bicarbonate [cytoplasm] ⇌ bicarbonate [nucleus]

9. CDP transport
   CDP [cytoplasm] ⇌ CDP [nucleus]

10. CO2 transport
   CO2 [nucleus] ⇌ CO2 [cytoplasm]

11. coenzyme A transport
   CoA [cytoplasm] ⇌ CoA [nucleus]

12. dADP transport
   dADP [cytoplasm] ⇌ dADP [nucleus]

13. dCDP transport
   dCDP [cytoplasm] ⇌ dCDP [nucleus]

14. deamino-NAD+ diffusion
   deamido-NAD(+) [cytoplasm] ⇌ deamido-NAD(+) [nucleus]

15. dGDP transport
   dGDP [cytoplasm] ⇌ dGDP [nucleus]

16. dUDP diffusion
   dUDP [cytoplasm] ⇌ dUDP [nucleus]

17. dUMP transport
   dUMP [cytoplasm] ⇌ dUMP [nucleus]

18. GDP transport
   GDP [cytoplasm] ⇌ GDP [nucleus]

19. H+ diffusion
   H+ [cytoplasm] ⇌ H+ [nucleus]

20. hydrogen peroxide transport
   hydrogen peroxide [cytoplasm] ⇌ hydrogen peroxide [nucleus]

21. inositol hexakisphosphate transport
   myo-inositol hexakisphosphate [cytoplasm] ⇌ myo-inositol hexakisphosphate [nucleus]

22. L-glutamate transport
   L-glutamate [cytoplasm] ⇌ L-glutamate [nucleus]

23. L-glutamine transport
   L-glutamine [cytoplasm] ⇌ L-glutamine [nucleus]

24. nicotinamide diffusion
   nicotinamide [cytoplasm] ⇌ nicotinamide [nucleus]

25. NMN transport
   NMN [cytoplasm] ⇌ NMN [nucleus]

26. UMP transport
   UMP [cytoplasm] ⇌ UMP [nucleus]

27. water diffusion
   H2O [cytoplasm] ⇌ H2O [nucleus]

28. 1-phosphatidyl-1D-myo-inositol 4,5-bisphosphate (1-16:0, 2-16:1) transport, nucleus-cytoplasm
   1-phosphatidyl-1D-myo-inositol 4,5-bisphosphate (1-16:0, 2-16:1) [nucleus] ⇌ 1-phosphatidyl-1D-myo-inositol 4,5-bisphosphate (1-16:0, 2-16:1) [cytoplasm]

29. 1-phosphatidyl-1D-myo-inositol 4,5-bisphosphate (1-16:1, 2-16:1) transport, nucleus-cytoplasm
   1-phosphatidyl-1D-myo-inositol 4,5-bisphosphate (1-16:1, 2-16:1) [nucleus] ⇌ 1-phosphatidyl-1D-myo-inositol 4,5-bisphosphate (1-16:1, 2-16:1) [cytoplasm]

30. 1-phosphatidyl-1D-myo-inositol 4,5-bisphosphate (1-18:0, 2-16:1) transport, nucleus-cytoplasm
   1-phosphatidyl-1D-myo-inositol 4,5-bisphosphate (1-18:0, 2-16:1) [nucleus] ⇌ 1-phosphatidyl-1D-myo-inositol 4,5-bisphosphate (1-18:0, 2-16:1) [cytoplasm]

31. 1-phosphatidyl-1D-myo-inositol 4,5-bisphosphate (1-18:1, 2-16:1) transport, nucleus-cytoplasm
   1-phosphatidyl-1D-myo-inositol 4,5-bisphosphate (1-18:1, 2-16:1) [nucleus] ⇌ 1-phosphatidyl-1D-myo-inositol 4,5-bisphosphate (1-18:1, 2-16:1) [cytoplasm]

32. 1-phosphatidyl-1D-myo-inositol 4,5-bisphosphate (1-16:0, 2-18:1) transport, nucleus-cytoplasm
   1-phosphatidyl-1D-myo-inositol 4,5-bisphosphate (1-16:0, 2-18:1) [nucleus] ⇌ 1-phosphatidyl-1D-myo-inositol 4,5-bisphosphate (1-16:0, 2-18:1) [cytoplasm]

33. 1-phosphatidyl-1D-myo-inositol 4,5-bisphosphate (1-16:1, 2-18:1) transport, nucleus-cytoplasm
   1-phosphatidyl-1D-myo-inositol 4,5-bisphosphate (1-16:1, 2-18:1) [nucleus] ⇌ 1-phosphatidyl-1D-myo-inositol 4,5-bisphosphate (1-16:1, 2-18:1) [cytoplasm]

34. 1-phosphatidyl-1D-myo-inositol 4,5-bisphosphate (1-18:0, 2-18:1) transport, nucleus-cytoplasm
   1-phosphatidyl-1D-myo-inositol 4,5-bisphosphate (1-18:0, 2-18:1) [nucleus] ⇌ 1-phosphatidyl-1D-myo-inositol 4,5-bisphosphate (1-18:0, 2-18:1) [cytoplasm]

35. 1-phosphatidyl-1D-myo-inositol 4,5-bisphosphate (1-18:1, 2-18:1) transport, nucleus-cytoplasm
   1-phosphatidyl-1D-myo-inositol 4,5-bisphosphate (1-18:1, 2-18:1) [nucleus] ⇌ 1-phosphatidyl-1D-myo-inositol 4,5-bisphosphate (1-18:1, 2-18:1) [cytoplasm]

36. diglyceride (1-16:0, 2-16:1) transport, nucleus-cytoplasm
   diglyceride (1-16:0, 2-16:1) [nucleus] ⇌ diglyceride (1-16:0, 2-16:1) [cytoplasm]

37. diglyceride (1-16:1, 2-16:1) transport, nucleus-cytoplasm
   diglyceride (1-16:1, 2-16:1) [nucleus] ⇌ diglyceride (1-16:1, 2-16:1) [cytoplasm]

38. diglyceride (1-18:0, 2-16:1) transport, nucleus-cytoplasm
   diglyceride (1-18:0, 2-16:1) [nucleus] ⇌ diglyceride (1-18:0, 2-16:1) [cytoplasm]

39. diglyceride (1-18:1, 2-16:1) transport, nucleus-cytoplasm
   diglyceride (1-18:1, 2-16:1) [nucleus] ⇌ diglyceride (1-18:1, 2-16:1) [cytoplasm]

40. diglyceride (1-16:0, 2-18:1) transport, nucleus-cytoplasm
   diglyceride (1-16:0, 2-18:1) [nucleus] ⇌ diglyceride (1-16:0, 2-18:1) [cytoplasm]

41. diglyceride (1-16:1, 2-18:1) transport, nucleus-cytoplasm
   diglyceride (1-16:1, 2-18:1) [nucleus] ⇌ diglyceride (1-16:1, 2-18:1) [cytoplasm]

42. diglyceride (1-18:0, 2-18:1) transport, nucleus-cytoplasm
   diglyceride (1-18:0, 2-18:1) [nucleus] ⇌ diglyceride (1-18:0, 2-18:1) [cytoplasm]

43. diglyceride (1-18:1, 2-18:1) transport, nucleus-cytoplasm
   diglyceride (1-18:1, 2-18:1) [nucleus] ⇌ diglyceride (1-18:1, 2-18:1) [cytoplasm]

44. ADP-ribose transport
   ADP-ribose [cytoplasm] ⇌ ADP-ribose [nucleus]
   Note: added after Gapfilling (PR #185); unknown transporter

45. UDP transport
   UDP [cytoplasm] ⇌ UDP [nucleus]
   Note: added after Gapfilling (PR #185); unknown transporter

46. TRX1 disulphide transport
   TRX1 disulphide [cytoplasm] ⇌ TRX1 disulphide [nucleus]
   Note: added after Gapfilling (PR #185); seed:rxn13406; unknown transporter

47. (R)-acetoin transport
   (R)-acetoin [cytoplasm] + H+ [cytoplasm] ⇌ H+ [nucleus] + (R)-acetoin [nucleus]
   Note: added after Gapfilling (PR #185); unknown transporter

48. S-adenosyl-L-methionine transport
   S-adenosyl-L-methionine [cytoplasm] ⇌ S-adenosyl-L-methionine [nucleus]
   Note: added after Gapfilling (PR #185); seed:rxn09784;unknown transporter

49. polyphosphate transport, c-n
   H+ [cytoplasm] + polyphosphate [cytoplasm] ⇌ H+ [nucleus] + polyphosphate [nucleus]
   Note: Volatile esters and polyphosphate curation (PR #337)